Purine synthesis in Streptococcus agalactiae LMG 15083
Subsystem of AGORA2 Streptococcus agalactiae LMG 15083, a genome-scale metabolic model of Streptococcus agalactiae LMG 15083, version 2.01. It holds 11 reactions and 11 genes.

1. adenylsuccinate lyase, EC 4.3.2.2
   N6-(1,2-Dicarboxyethyl)-AMP <=> AMP + Fumarate  (cytosol)
   Genes: (WP_000572890.1 or SAG0082_RS0103230) or (SAG0082_RS0103230 or WP_000572890.1)

2. adenylosuccinate lyase, EC 4.3.2.2
   (S)-2-[5-Amino-1-(5-phospho-D-ribosyl)imidazole-4-carboxamido]succinate <=> 5-Amino-1-(5-Phospho-D-ribosyl)imidazole-4-carboxamide + Fumarate  (cytosol)
   Genes: (SAG0082_RS0103230 or WP_000572890.1) or (WP_000572890.1 or SAG0082_RS0103230)

3. Phosphoribosylaminoimidazolecarboxamide Formyltransferase, EC 2.1.2.3
   10-Formyltetrahydrofolate + 5-Amino-1-(5-Phospho-D-ribosyl)imidazole-4-carboxamide <=> 5-Formamido-1-(5-phospho-D-ribosyl)imidazole-4-carboxamide + 5,6,7,8-Tetrahydrofolate  (cytosol)
   Genes: 1105273.3.614_12.peg

4. IMP Cyclohydrolase, EC 2.1.2.3, 3.5.4.10
   H2O + IMP <=> 5-Formamido-1-(5-phospho-D-ribosyl)imidazole-4-carboxamide  (cytosol)
   Genes: 1105273.3.614_12.peg

5. Glutamine Phosphoribosyldiphosphate Amidotransferase, EC 2.4.2.14
   L-glutamine + H2O + 5-Phospho-alpha-D-ribose 1-diphosphate => L-glutamate + Diphosphate + 5-Phospho-beta-D-ribosylamine  (cytosol)
   Genes: 1105273.3.610.peg

6. phosphoribosylglycinamide synthetase, EC 6.3.4.13
   ATP + Glycine + 5-Phospho-beta-D-ribosylamine => ADP + N1-(5-Phospho-D-ribosyl)glycinamide + H+ + phosphate  (cytosol)
   Genes: 1105273.3.627.peg

7. phosphoribosylglycinamide formyltransferase, irreversible, EC 2.1.2.2
   10-Formyltetrahydrofolate + N1-(5-Phospho-D-ribosyl)glycinamide => N2-Formyl-N1-(5-phospho-D-ribosyl)glycinamide + H+ + 5,6,7,8-Tetrahydrofolate  (cytosol)
   Genes: 1105273.3.612_3.peg

8. Phosphoribosylformylglycinamidine Synthase, EC 6.3.5.3
   ATP + N2-Formyl-N1-(5-phospho-D-ribosyl)glycinamide + L-glutamine + H2O => ADP + 2-(Formamido)-N1-(5-phospho-D-ribosyl)acetamidine + L-glutamate + H+ + phosphate  (cytosol)
   Genes: 1105273.3.609_5_6.peg or 1105273.3.609_5_6.peg

9. phosphoribosylaminoimidazole synthase, EC 6.3.3.1
   ATP + 2-(Formamido)-N1-(5-phospho-D-ribosyl)acetamidine => ADP + 5-amino-1-(5-phospho-D-ribosyl)imidazole + 2 H+ + phosphate  (cytosol)
   Genes: 1105273.3.611_8.peg

10. Phosphoribosylaminoimidazole carboxylase, EC 4.1.1.21
   5-amino-1-(5-phospho-D-ribosyl)imidazole + ATP + Bicarbonate => 5-amino-1-(5-phospho-D-ribosyl)imidazole-4-carboxylate + ADP + H+ + phosphate  (cytosol)
   Genes: 1105273.3.628_22.peg or 1105273.3.629_15.peg

11. phosphoribosylaminoimidazolesuccinocarboxamide synthase, EC 6.3.2.6
   5-amino-1-(5-phospho-D-ribosyl)imidazole-4-carboxylate + L-aspartate + ATP => (S)-2-[5-Amino-1-(5-phospho-D-ribosyl)imidazole-4-carboxamido]succinate + ADP + H+ + phosphate  (cytosol)
   Genes: 1105273.3.608_10.peg

Genes: WP_000572890.1, SAG0082_RS0103230, 1105273.3.614_12.peg, 1105273.3.628_22.peg, 1105273.3.629_15.peg, 1105273.3.612_3.peg, 1105273.3.610.peg, 1105273.3.627.peg, 1105273.3.611_8.peg, 1105273.3.608_10.peg, 1105273.3.609_5_6.peg